One subsystem of KBase model GCF_000012565.1, a genome-scale metabolic model of Ehrlichia canis str. Jake: 3 reactions.
The model file names no subsystems; reactions are grouped by the subsystem or pathway that their identifiers have in BiGG, VMH, KEGG or MetaCyc, so a group may be only a fragment of its pathway.

1. 4-fumarylacetoacetate fumarylhydrolase, EC 3.7.1.2
   H+ + Fumarate + Acetoacetate → H2O + Fumarylacetoacetate  (cytosol)
   KEGG R01364

2. 4-Maleylacetoacetate cis-trans-isomerase, EC 5.2.1.2
   Fumarylacetoacetate → 4-Maleylacetoacetate  (cytosol)
   KEGG R03181

3. Homogentisate:oxygen 1,2-oxidoreductase (decyclizing), EC 1.13.11.5
   H+ + 4-Maleylacetoacetate → O2 + Homogentisate  (cytosol)
   KEGG R02519

Subsystem: Tyrosine metabolism